Lactobacillus plantarum ZJ316 (Tjmoutinho/Lactobacillus): Nicotinate and nicotinamide metabolism
Organism: Lactiplantibacillus plantarum ZJ316
8 reactions and 9 genes.
The model file names no subsystems; reactions are grouped by the subsystem or pathway that their identifiers have in BiGG, VMH, KEGG or MetaCyc, so a group may be only a fragment of its pathway.

- H2O + Nicotinamide → NH3 + Niacin in the cytosol. Nicotinamide amidohydrolase (EC 3.5.1.19, 3.5.1.4), encoded by 1284663_._3_._peg_._2487.
- PPi + Nicotinate ribonucleotide ⇌ PRPP + Niacin in the cytosol. Nicotinate D-ribonucleotide:diphosphate phosphoribosyltransferase (EC 2.4.2.11), encoded by 1284663_._3_._peg_._2620 or 1284663_._3_._peg_._698.
- H+ + PRPP + Quinolinate → CO2 + PPi + Nicotinate ribonucleotide in the cytosol. Nicotinate-nucleotide:pyrophosphate phosphoribosyltransferase (carboxylating) (EC 2.4.2.19), encoded by 1284663_._3_._peg_._1154.
- ATP + Nicotinate ribonucleotide ⇌ PPi + Deamido-NAD in the cytosol. ATP:nicotinamide-nucleotide adenylyltransferase (EC 2.7.7.1, 2.7.7.18), encoded by 1284663_._3_._peg_._1513 or 1284663_._3_._peg_._1513.
- ATP + NH3 + Deamido-NAD → NAD + PPi + AMP + 2 H+ in the cytosol. deamido-NAD+:ammonia ligase (AMP-forming) (EC 6.3.1.5, 6.3.5.1), encoded by 1284663_._3_._peg_._699.
- ATP + N-Ribosylnicotinamide ⇌ ADP + H+ + Nicotinamide ribonucleotide in the cytosol. ATP:N-ribosylnicotinamide 5'-phosphotransferase (EC 2.7.1.22), encoded by 1284663_._3_._peg_._1962 or 1284663_._3_._peg_._888.
- ATP + Nicotinamide ribonucleotide ⇌ NAD + PPi in the cytosol. ATP:nicotinamide-nucleotide adenylyltransferase (EC 2.7.7.1, 2.7.7.18), encoded by 1284663_._3_._peg_._1513.
- ATP + NAD ⇌ NADP + ADP + H+ in the cytosol. ATP:NAD+ 2'-phosphotransferase (EC 2.7.1.23), encoded by 1284663_._3_._peg_._2179.